# Biosynthesis of secondary metabolites - Deinococcus grandis (part 2 of 3)
KEGG pathway dga01110
Organism: Deinococcus grandis (Prokaryotes > Bacteria > Deinococcota > Deinococcus)
The steps and any description are KEGG's general ones. This genome's genes are matched to them by orthology.

Shikimate pathway, phosphoenolpyruvate + erythrose-4P => chorismate (module M00022, partly present):
Step 5: Shikimate <=> Shikimate 3-phosphate. ATP + Shikimate <=> ADP + Shikimate 3-phosphate (R02412, EC 2.7.1.71). Catalysed by shikimate kinase: DEGR_23650.
Step 6: Shikimate 3-phosphate <=> 5-O-(1-Carboxyvinyl)-3-phosphoshikimate. Reaction R03460. No gene is listed for this step.
Step 7: 5-O-(1-Carboxyvinyl)-3-phosphoshikimate <=> Chorismate. 5-O-(1-Carboxyvinyl)-3-phosphoshikimate <=> Chorismate + Orthophosphate (R01714, EC 4.2.3.5). Catalysed by chorismate synthase: aroC (DEGR_23640).

Photorespiration (module M00532, partly present):
Step 1: D-Ribulose 1,5-bisphosphate <=> 2-Phosphoglycolate + 3-Phospho-D-glycerate. Reaction R03140. No gene is listed for this step.
Step 2: 2-Phosphoglycolate <=> Glycolate. Reaction R01334. No gene is listed for this step.
Step 3: Glycolate + Oxygen <=> Glyoxylate + Hydrogen peroxide (R00475, EC 1.1.3.15). Catalysed by glycolate dehydrogenase FAD-linked subunit: DEGR_17540; glycolate dehydrogenase iron-sulfur subunit: DEGR_17550.
Step 4: Hydrogen peroxide <=> Oxygen. 2 Hydrogen peroxide <=> Oxygen + 2 H2O (R00009, EC 1.11.1.6). Catalysed by catalase: katA (DEGR_06400).
Step 5: From the product of step 3: Glyoxylate + L-Glutamate <=> 2-Oxoglutarate + Glycine. Glycine + 2-Oxoglutarate <=> Glyoxylate + L-Glutamate (R00372, EC 2.6.1.44, 2.6.1.-). Catalysed by alanine-glyoxylate transaminase / serine-glyoxylate transaminase / serine-pyruvate transaminase: DEGR_15890; 2-aminoadipate transaminase: DEGR_03530.
  Alternative to step 5: Glyoxylate => Glycine. L-Alanine + Glyoxylate <=> Pyruvate + Glycine (R00369, EC 2.6.1.44, 2.6.1.-). Catalysed by alanine-glyoxylate transaminase / serine-glyoxylate transaminase / serine-pyruvate transaminase: DEGR_15890; 2-aminoadipate transaminase: DEGR_03530.
Step 6: Glycine <=> L-Serine. 5,10-Methylenetetrahydrofolate + Glycine + H2O <=> Tetrahydrofolate + L-Serine (R00945, EC 2.1.2.1). Catalysed by glycine hydroxymethyltransferase: glyA (DEGR_27780).
Step 7: L-Serine + Glyoxylate <=> Hydroxypyruvate + Glycine (R00588, EC 2.6.1.45). Catalysed by alanine-glyoxylate transaminase / serine-glyoxylate transaminase / serine-pyruvate transaminase: DEGR_15890.
Step 8: Hydroxypyruvate <=> D-Glycerate. Reaction R01388 or R01392. No gene is listed for this step.
Step 9: D-Glycerate <=> 3-Phospho-D-glycerate. Reaction R01514. No gene is listed for this step.
Step 10: From the product of step 7: Glycine <=> Ammonia. Glycine + Tetrahydrofolate + NAD+ <=> 5,10-Methylenetetrahydrofolate + Ammonia + CO2 + NADH + H+ (R01221, EC 1.4.1.27). Catalysed by glycine cleavage system P protein (glycine dehydrogenase): gcvP (DEGR_07520); dihydrolipoyl dehydrogenase: DEGR_29860, DEGR_30230; glycine cleavage system T protein (aminomethyltransferase): DEGR_07540; glycine cleavage system H protein: gcvH (DEGR_07530).

Ornithine-ammonia cycle (module M00978, partly present):
Step 1: Ammonia <=> L-Glutamine. ATP + L-Glutamate + Ammonia <=> ADP + Orthophosphate + L-Glutamine (R00253, EC 6.3.1.2). Catalysed by glutamine synthetase: DEGR_10780, DEGR_10800.
Step 2: L-Glutamine <=> Carbamoyl phosphate. 2 ATP + L-Glutamine + HCO3- + H2O <=> 2 ADP + Orthophosphate + L-Glutamate + Carbamoyl phosphate (R00575, EC 6.3.5.5). Catalysed by carbamoyl-phosphate synthase large subunit: carB (DEGR_01470); carbamoyl-phosphate synthase small subunit: carA (DEGR_01610).
Step 3: Carbamoyl phosphate <=> L-Citrulline. Carbamoyl phosphate + L-Ornithine <=> Orthophosphate + L-Citrulline (R01398, EC 2.1.3.3). Catalysed by ornithine carbamoyltransferase: argF (DEGR_21660).
Step 4: L-Citrulline <=> N-(L-Arginino)succinate. ATP + L-Citrulline + L-Aspartate <=> AMP + Diphosphate + N-(L-Arginino)succinate (R01954, EC 6.3.4.5). Catalysed by argininosuccinate synthase: argG (DEGR_01520).
Step 5: N-(L-Arginino)succinate <=> L-Arginine. N-(L-Arginino)succinate <=> Fumarate + L-Arginine (R01086, EC 4.3.2.1). Catalysed by argininosuccinate lyase: argH (DEGR_01560).
Step 6: L-Arginine <=> CO2 + Ammonia. Reaction R13308. No gene is listed for this step.

Pantothenate biosynthesis, valine/L-aspartate => pantothenate (module M00119, partly present):
Step 1: L-Valine <=> 3-Methyl-2-oxobutanoic acid. Reaction R01214 (DEGR_21520), as in step 5 of module M00019.
Step 2: 3-Methyl-2-oxobutanoic acid <=> 2-Dehydropantoate. 5,10-Methylenetetrahydrofolate + 3-Methyl-2-oxobutanoic acid + H2O <=> Tetrahydrofolate + 2-Dehydropantoate (R01226, EC 2.1.2.11). Catalysed by 3-methyl-2-oxobutanoate hydroxymethyltransferase: panB (DEGR_29350).
Step 3: 2-Dehydropantoate <=> (R)-Pantoate. Reaction R02472. No gene is listed for this step.
Step 4: New starting compound: L-Aspartate <=> beta-Alanine. L-Aspartate <=> beta-Alanine + CO2 (R00489, EC 4.1.1.11). Catalysed by aspartate 1-decarboxylase: panD (DEGR_20780).
Step 5: (R)-Pantoate + beta-Alanine <=> Pantothenate. ATP + (R)-Pantoate + beta-Alanine <=> AMP + Diphosphate + Pantothenate (R02473, EC 6.3.2.1). Catalysed by pantoate--beta-alanine ligase: panC (DEGR_15350).

Phenylalanine biosynthesis, chorismate => phenylpyruvate => phenylalanine (module M00024, partly present):
Step 1: Chorismate <=> Prephenate (R01715, EC 5.4.99.5). Catalysed by chorismate mutase: DEGR_24650; 3-deoxy-7-phosphoheptulonate synthase / chorismate mutase: DEGR_22820.
Step 2: Prephenate <=> Phenylpyruvate. Prephenate <=> Phenylpyruvate + H2O + CO2 (R01373, EC 4.2.1.51). Catalysed by prephenate dehydratase: DEGR_16180.
Step 3: Phenylpyruvate <=> L-Phenylalanine. L-Phenylalanine + 2-Oxoglutarate <=> Phenylpyruvate + L-Glutamate (R00694, EC 2.6.1.1, 2.6.1.9). Catalysed by aspartate aminotransferase: DEGR_18820; aspartate aminotransferase: DEGR_06860; histidinol-phosphate aminotransferase: hisC, DEGR_33230.

Zeaxanthin biosynthesis, lycopene => beta-carotene => zeaxanthin (module M01045, partly present):
Step 1: Lycopene <=> gamma-Carotene (R05341, EC 5.5.1.19). Catalysed by lycopene beta-cyclase: DEGR_13250; lycopene beta-cyclase: DEGR_27990.
Step 2: gamma-Carotene <=> beta-Carotene (R03824, EC 5.5.1.19). Catalysed by lycopene beta-cyclase: DEGR_13250; lycopene beta-cyclase: DEGR_27990.
Step 3: beta-Carotene <=> beta-Cryptoxanthin. Reaction R07558. No gene is listed for this step.
Step 4: beta-Cryptoxanthin <=> Zeaxanthin. Reaction R07559. No gene is listed for this step.

Further reactions:
  3-Oxo-OPC8-CoA <=> OPC6-CoA. OPC6-CoA + Acetyl-CoA <=> CoA + 3-Oxo-OPC8-CoA (R07891, EC 2.3.1.16). Catalysed by acetyl-CoA acyltransferase: DEGR_12110, DEGR_22930.
  3-Oxo-OPC6-CoA <=> OPC4-CoA. OPC4-CoA + Acetyl-CoA <=> CoA + 3-Oxo-OPC6-CoA (R07895, EC 2.3.1.16). Catalysed by acetyl-CoA acyltransferase: DEGR_12110, DEGR_22930.
  3-Oxo-OPC4-CoA <=> (+)-7-Isojasmonic acid CoA. (+)-7-Isojasmonic acid CoA + Acetyl-CoA <=> CoA + 3-Oxo-OPC4-CoA (R07899, EC 2.3.1.16). Catalysed by acetyl-CoA acyltransferase: DEGR_12110, DEGR_22930.
  Acetyl-CoA <=> Acetoacetyl-CoA. 2 Acetyl-CoA <=> CoA + Acetoacetyl-CoA (R00238, EC 2.3.1.16, 2.3.1.9). Catalysed by acetyl-CoA C-acetyltransferase: DEGR_08290, DEGR_17860; acetyl-CoA acyltransferase: DEGR_12110, DEGR_22930.
  trans-Anhydromevalonate 5-phosphate <=> Isopentenyl phosphate. trans-Anhydromevalonate 5-phosphate <=> Isopentenyl phosphate + CO2 (R12895, EC 4.1.1.126). Catalysed by flavin prenyltransferase: ubiX (DEGR_31180).
  (1R,6R)-6-Hydroxy-2-succinylcyclohexa-2,4-diene-1-carboxylate <=> 2-Succinylbenzoate. 2-Succinylbenzoate + H2O <=> (1R,6R)-6-Hydroxy-2-succinylcyclohexa-2,4-diene-1-carboxylate (R04031, EC 4.2.1.113). Catalysed by o-succinylbenzoate synthase: menC (DEGR_04730).
  1,4-Dihydroxy-2-naphthoyl-CoA <=> 1,4-Dihydroxy-2-naphthoate. 1,4-Dihydroxy-2-naphthoyl-CoA + H2O <=> 1,4-Dihydroxy-2-naphthoate + CoA (R07262, EC 3.1.2.28). Catalysed by 1,4-dihydroxy-2-naphthoyl-CoA hydrolase: DEGR_00340.
  Demethylmenaquinol <=> Menaquinol. Demethylmenaquinol + S-Adenosyl-L-methionine <=> Menaquinol + S-Adenosyl-L-homocysteine (R09736, EC 2.1.1.163). Catalysed by demethylmenaquinone methyltransferase / 2-methoxy-6-polyprenyl-1,4-benzoquinol methylase: menG (DEGR_01730).
  4-Hydroxybenzoate + all-trans-Polyprenyl diphosphate <=> 4-Hydroxy-3-polyprenylbenzoate. all-trans-Polyprenyl diphosphate + 4-Hydroxybenzoate <=> 4-Hydroxy-3-polyprenylbenzoate + Diphosphate (R05000, EC 2.5.1.39). Catalysed by 4-hydroxybenzoate polyprenyltransferase: DEGR_01220.
  4-Hydroxy-3-polyprenylbenzoate <=> 2-Polyprenylphenol. 2-Polyprenylphenol + CO2 <=> 4-Hydroxy-3-polyprenylbenzoate (R04985, EC 4.1.1.98). Catalysed by 4-hydroxy-3-polyprenylbenzoate decarboxylase: DEGR_01170; flavin prenyltransferase: ubiX.
  2-Methoxy-6-all-trans-polyprenyl-1,4-benzoquinol <=> 5-Methoxy-2-methyl-3-(all-trans-polyprenyl)benzene-1,4-diol. S-Adenosyl-L-methionine + 2-Methoxy-6-all-trans-polyprenyl-1,4-benzoquinol <=> S-Adenosyl-L-homocysteine + 5-Methoxy-2-methyl-3-(all-trans-polyprenyl)benzene-1,4-diol (R09737, EC 2.1.1.201). Catalysed by demethylmenaquinone methyltransferase / 2-methoxy-6-polyprenyl-1,4-benzoquinol methylase: menG.
  D-Fructose 6-phosphate <=> D-Mannose 6-phosphate. D-Mannose 6-phosphate <=> D-Fructose 6-phosphate (R00772, EC 5.3.1.8). Catalysed by mannose-6-phosphate isomerase: DEGR_33730.
  D-Mannose 1-phosphate <=> GDP-mannose. GTP + D-Mannose 1-phosphate <=> Diphosphate + GDP-mannose (R00885, EC 2.7.7.13). Catalysed by mannose-1-phosphate guanylyltransferase: DEGR_30010, DEGR_34400.
  Anthraniloyl-CoA <=> 2-Methylquinolin-4-ol. Anthraniloyl-CoA + 2 Malonyl-CoA <=> 2-Methylquinolin-4-ol + 3 CO2 + 3 CoA (R12049, EC 2.3.1.-). Catalysed by acyl carrier protein: acpP (DEGR_24070).
  Indoleglycerol phosphate <=> Indole. Indoleglycerol phosphate <=> Indole + D-Glyceraldehyde 3-phosphate (R02340, EC 4.2.1.20). Catalysed by tryptophan synthase alpha chain: trpA; tryptophan synthase beta chain: trpB.
  L-Methionine <=> S-Adenosyl-L-methionine. Orthophosphate + Diphosphate + S-Adenosyl-L-methionine <=> ATP + L-Methionine + H2O (R00177, EC 2.5.1.6). Catalysed by S-adenosylmethionine synthetase: metK (DEGR_30820).
  meso-2,6-Diaminoheptanedioate <=> L-Lysine. meso-2,6-Diaminoheptanedioate <=> L-Lysine + CO2 (R00451, EC 4.1.1.20). Catalysed by diaminopimelate decarboxylase: lysA (DEGR_08940).
  delta-Carotene <=> alpha-Carotene (R06962, EC 5.5.1.19). Catalysed by lycopene beta-cyclase: DEGR_13250.
  L-Arogenate <=> L-Phenylalanine. L-Arogenate <=> L-Phenylalanine + H2O + CO2 (R00691, EC 4.2.1.51). Catalysed by prephenate dehydratase: DEGR_16180.
  O-Acetyl-L-serine + Hydrogen sulfide <=> L-Cysteine. O-Acetyl-L-serine + Hydrogen sulfide <=> L-Cysteine + Acetate (R00897, EC 2.5.1.47). Catalysed by cysteine synthase: DEGR_21810.
  trans,trans-Farnesyl diphosphate <=> all-trans-Octaprenyl diphosphate. trans,trans-Farnesyl diphosphate + 5 Isopentenyl diphosphate <=> all-trans-Octaprenyl diphosphate + 5 Diphosphate (R09248, EC 2.5.1.90). Catalysed by octaprenyl-diphosphate synthase: DEGR_03670.
  Acyl-carrier protein + Malonyl-CoA <=> Malonyl-[acyl-carrier protein]. Malonyl-CoA + Acyl-carrier protein <=> CoA + Malonyl-[acyl-carrier protein] (R01626, EC 2.3.1.39). Catalysed by [acyl-carrier-protein] S-malonyltransferase: DEGR_24050.
  Acetyl-CoA <=> Malonyl-CoA. ATP + Acetyl-CoA + HCO3- <=> ADP + Orthophosphate + Malonyl-CoA (R00742, EC 6.4.1.2). Catalysed by acetyl-CoA carboxylase, biotin carboxylase subunit: DEGR_26270; acetyl-CoA carboxylase carboxyl transferase subunit alpha: accA (DEGR_28910); acetyl-CoA carboxylase carboxyl transferase subunit beta: accD (DEGR_28920); acetyl-CoA carboxylase biotin carboxyl carrier protein: DEGR_26260.
  Acetaldehyde <=> Acetate. Acetaldehyde + NAD+ + H2O <=> Acetate + NADH + H+ (R00710, EC 1.2.1.3). Catalysed by aldehyde dehydrogenase (NAD+): putA (DEGR_03230).
  Acetate <=> Acetyl-CoA. ATP + Acetate + CoA <=> AMP + Diphosphate + Acetyl-CoA (R00235, EC 6.2.1.1). Catalysed by acetyl-CoA synthetase: DEGR_26090, acsA (DEGR_26300), DEGR_30500.
  Propanoyl-CoA + Acetyl-CoA <=> 2-Methylacetoacetyl-CoA. Propanoyl-CoA + Acetyl-CoA <=> CoA + 2-Methylacetoacetyl-CoA (R00927, EC 2.3.1.16). Catalysed by acetyl-CoA acyltransferase: DEGR_12110, DEGR_22930.
  cis-beta-D-Glucosyl-2-hydroxycinnamate <=> cis-2-Hydroxycinnamate. cis-beta-D-Glucosyl-2-hydroxycinnamate + H2O <=> cis-2-Hydroxycinnamate + D-Glucose (R04998, EC 3.2.1.21). Catalysed by beta-glucosidase: DEGR_02530, DEGR_06460; beta-glucosidase: DEGR_02550, DEGR_29700.
  Malonyl-CoA <=> Dodecanoyl-[acyl-carrier protein]. Malonyl-CoA + Acetyl-CoA <=> Dodecanoyl-[acyl-carrier protein] (R11671). Catalysed by 3-oxoacyl-[acyl-carrier protein] reductase: DEGR_05930, DEGR_06300, DEGR_24060; enoyl-[acyl-carrier protein] reductase I: DEGR_02010; [acyl-carrier-protein] S-malonyltransferase: DEGR_24050.
  L-Aspartate <=> Oxaloacetate. L-Aspartate + 2-Oxoglutarate <=> Oxaloacetate + L-Glutamate (R00355, EC 2.6.1.1). Catalysed by aspartate aminotransferase: DEGR_18820; aspartate aminotransferase: DEGR_06860.
  Oxaloacetate <=> Phosphoenolpyruvate. ATP + Oxaloacetate <=> ADP + Phosphoenolpyruvate + CO2 (R00341, EC 4.1.1.49). Catalysed by phosphoenolpyruvate carboxykinase (ATP): pckA (DEGR_14890).
  Pyruvate <=> Phosphoenolpyruvate. ATP + Pyruvate + H2O <=> AMP + Phosphoenolpyruvate + Orthophosphate (R00199, EC 2.7.9.2). Catalysed by pyruvate, water dikinase: ppsA_1 (DEGR_08580), ppsA_2 (DEGR_35840).
  Pyruvate <=> Phosphoenolpyruvate. ATP + Pyruvate <=> ADP + Phosphoenolpyruvate (R00200, EC 2.7.1.40). Catalysed by pyruvate kinase: DEGR_00040.
  Pyruvate <=> Acetyl-CoA. Pyruvate + CoA + NAD+ <=> Acetyl-CoA + CO2 + NADH + H+ (R00209, EC 1.2.1.104). Catalysed by pyruvate dehydrogenase E1 component subunit alpha: DEGR_24910; pyruvate dehydrogenase E1 component subunit beta: DEGR_24920; pyruvate dehydrogenase E1 component: DEGR_04890; dihydrolipoyl dehydrogenase: DEGR_29860, DEGR_30230; pyruvate dehydrogenase E2 component (dihydrolipoyllysine-residue acetyltransferase): DEGR_04900.
  4-Coumarate <=> 4-Hydroxystyrene. 4-Coumarate <=> 4-Hydroxystyrene + CO2 (R02952, EC 4.1.1.102). Catalysed by flavin prenyltransferase: ubiX.
  (S)-4-Hydroxymandelate <=> 4-Hydroxyphenylglyoxylate. (S)-4-Hydroxymandelate + Oxygen <=> 4-Hydroxyphenylglyoxylate + Hydrogen peroxide (R06633, EC 1.1.3.46). Catalysed by 4-hydroxymandelate oxidase: DEGR_01180.
  L-Tyrosine <=> 3-(4-Hydroxyphenyl)pyruvate. L-Tyrosine + 2-Oxoglutarate <=> 3-(4-Hydroxyphenyl)pyruvate + L-Glutamate (R00734, EC 2.6.1.1, 2.6.1.9). Catalysed by aspartate aminotransferase: DEGR_18820; aspartate aminotransferase: DEGR_06860; histidinol-phosphate aminotransferase: hisC, DEGR_33230.
  all-trans-Neurosporene <=> beta-Zeacarotene (R04801, EC 5.5.1.19). Catalysed by lycopene beta-cyclase: DEGR_13250.
  Isopentenyl diphosphate + Geranyl diphosphate <=> 2-cis,6-trans-Farnesyl diphosphate. Geranyl diphosphate + Isopentenyl diphosphate <=> 2-cis,6-trans-Farnesyl diphosphate + Diphosphate (R08528, EC 2.5.1.68). Catalysed by short-chain Z-isoprenyl diphosphate synthase: uppS (DEGR_03740).
  Dimethylallyl diphosphate <=> tRNA containing 6-isopentenyladenosine. Dimethylallyl diphosphate + tRNA adenine <=> Diphosphate + tRNA containing 6-isopentenyladenosine (R01122, EC 2.5.1.75). Catalysed by tRNA dimethylallyltransferase: miaA (DEGR_16880).
  Dimethylallyl diphosphate <=> 1-Hydroxy-2-methyl-2-butenyl 4-diphosphate. Dimethylallyl diphosphate + 2 Oxidized ferredoxin + H2O <=> 1-Hydroxy-2-methyl-2-butenyl 4-diphosphate + 2 Reduced ferredoxin + 2 H+ (R08210, EC 1.17.7.4). Catalysed by 4-hydroxy-3-methylbut-2-en-1-yl diphosphate reductase: ispH.
  Chorismate <=> 3-[(1-Carboxyvinyl)oxy]benzoate. Chorismate <=> 3-[(1-Carboxyvinyl)oxy]benzoate + H2O (R10666, EC 4.2.1.151). Catalysed by chorismate dehydratase: mqnA (DEGR_29800).
  3-[(1-Carboxyvinyl)oxy]benzoate <=> 6-Amino-6-deoxyfutalosine. S-Adenosyl-L-methionine + 3-[(1-Carboxyvinyl)oxy]benzoate + H2O <=> 6-Amino-6-deoxyfutalosine + L-Methionine + HCO3- (R10667, EC 2.5.1.120). Catalysed by aminodeoxyfutalosine synthase: mqnE (DEGR_29780).
  Dehypoxanthine futalosine <=> Cyclic dehypoxanthine futalosine. Dehypoxanthine futalosine + S-Adenosyl-L-methionine <=> Cyclic dehypoxanthine futalosine + 5'-Deoxyadenosine + L-Methionine (R08588, EC 1.21.98.1). Catalysed by cyclic dehypoxanthinyl futalosine synthase: mqnC (DEGR_19760).
  Cyclic dehypoxanthine futalosine <=> 1,4-Dihydroxy-6-naphthoate. Cyclic dehypoxanthine futalosine <=> 1,4-Dihydroxy-6-naphthoate + Glycerone (R08589, EC 4.1.99.29). Catalysed by 5,8-dihydroxy-2-naphthoate synthase: mqnD (DEGR_22740).
  Menaquinone <=> Menaquinol. Menaquinone + H+ + NADH <=> Menaquinol + NAD+ (R02964, EC 1.6.5.2). Catalysed by NAD(P)H dehydrogenase (quinone): DEGR_05750; NAD(P)H dehydrogenase (quinone): DEGR_15800.
  6-Amino-6-deoxyfutalosine <=> Futalosine. 6-Amino-6-deoxyfutalosine + H2O <=> Futalosine + Ammonia (R10695, EC 3.5.4.40). Catalysed by aminodeoxyfutalosine deaminase: DEGR_18040.
  Futalosine <=> Dehypoxanthine futalosine. Futalosine + H2O <=> Dehypoxanthine futalosine + Hypoxanthine (R08587, EC 3.2.2.26). Catalysed by futalosine hydrolase: mqnB (DEGR_07670).
  Phylloquinol <=> Phylloquinone. Phylloquinone + NADH + H+ <=> Phylloquinol + NAD+ (R03816, EC 1.6.5.2). Catalysed by NAD(P)H dehydrogenase (quinone): DEGR_05750; NAD(P)H dehydrogenase (quinone): DEGR_15800.
  L-Valine <=> 3-Methyl-2-oxobutanoic acid. L-Valine + H2O + NAD+ <=> 3-Methyl-2-oxobutanoic acid + Ammonia + NADH + H+ (R01434, EC 1.4.1.9). Catalysed by leucine dehydrogenase: DEGR_00300.
  L-Isoleucine <=> (S)-3-Methyl-2-oxopentanoic acid. L-Isoleucine + NAD+ + H2O <=> (S)-3-Methyl-2-oxopentanoic acid + Ammonia + NADH + H+ (R02196, EC 1.4.1.9). Catalysed by leucine dehydrogenase: DEGR_00300.
  2-Oxoglutarate <=> (R)-2-Hydroxybutane-1,2,4-tricarboxylate. Acetyl-CoA + H2O + 2-Oxoglutarate <=> (R)-2-Hydroxybutane-1,2,4-tricarboxylate + CoA (R00271, EC 2.3.3.14). Catalysed by homocitrate synthase: DEGR_18060.
  (R)-2-Hydroxybutane-1,2,4-tricarboxylate <=> (Z)-But-1-ene-1,2,4-tricarboxylate. (R)-2-Hydroxybutane-1,2,4-tricarboxylate <=> (Z)-But-1-ene-1,2,4-tricarboxylate + H2O (R03444, EC 4.2.1.114). Catalysed by methanogen homoaconitase large subunit: leuC1 (DEGR_14160); methanogen homoaconitase small subunit: leuD1 (DEGR_14180).
  2-Oxoglutarate <=> Succinyl-CoA. 2-Oxoglutarate + CoA + NAD+ <=> Succinyl-CoA + CO2 + NADH + H+ (R08549, EC 1.2.1.105). Catalysed by 2-oxoglutarate dehydrogenase E1 component: sucA (DEGR_02860); dihydrolipoyl dehydrogenase: DEGR_29860, DEGR_30230; 2-oxoglutarate dehydrogenase E2 component (dihydrolipoamide succinyltransferase): DEGR_02850.
  L-Glutamate <=> 2-Oxoglutarate. 2 L-Glutamate + NADP+ <=> L-Glutamine + 2-Oxoglutarate + NADPH + H+ (R00114, EC 1.4.1.13). Catalysed by glutamate synthase (NADPH) large chain: DEGR_27830; glutamate synthase (NADPH) small chain: gltD (DEGR_27820).
  L-Glutamate <=> L-Glutamyl 5-phosphate. ATP + L-Glutamate <=> ADP + L-Glutamyl 5-phosphate (R00239, EC 2.7.2.11). Catalysed by glutamate 5-kinase: proB (DEGR_18370).
  L-Glutamate <=> N-Acetyl-L-glutamate. Acetyl-CoA + L-Glutamate <=> CoA + N-Acetyl-L-glutamate (R00259, EC 2.3.1.1). Catalysed by amino-acid N-acetyltransferase: DEGR_01590, DEGR_36810; glutamate N-acetyltransferase / amino-acid N-acetyltransferase: argJ (DEGR_12150).
  N-Acetyl-L-glutamate <=> N-Acetyl-L-glutamate 5-phosphate. ATP + N-Acetyl-L-glutamate <=> ADP + N-Acetyl-L-glutamate 5-phosphate (R02649, EC 2.7.2.8). Catalysed by acetylglutamate kinase: argB (DEGR_06170).
  Uroporphyrinogen I <=> Coproporphyrinogen I. Uroporphyrinogen I <=> Coproporphyrinogen I + 4 CO2 (R04972, EC 4.1.1.37). Catalysed by uroporphyrinogen decarboxylase: hemE.
  Coproporphyrinogen III <=> Coproporphyrin III. Coproporphyrinogen III + 3 Oxygen <=> Coproporphyrin III + 3 Hydrogen peroxide (R04178, EC 1.3.3.15). Catalysed by protoporphyrinogen/coproporphyrinogen III oxidase: DEGR_12730.
  Protoporphyrin <=> Magnesium protoporphyrin. ATP + Protoporphyrin + Magnesium cation + H2O <=> ADP + Orthophosphate + Magnesium protoporphyrin + 2 H+ (R03877, EC 6.6.1.1). Catalysed by magnesium chelatase subunit I: DEGR_24880.
  Heme <=> Heme O. Heme + H2O + trans,trans-Farnesyl diphosphate <=> Heme O + Diphosphate (R07411, EC 2.5.1.141). Catalysed by heme o synthase: ctaB (DEGR_29390).
  Heme O <=> Heme A. Heme O + H2O + 2 Acceptor <=> Heme A + 2 Reduced acceptor (R07412, EC 1.17.99.9). Catalysed by heme a synthase: DEGR_29380.
  3-Phospho-D-glycerate <=> 3-Phospho-D-glyceroyl phosphate. ATP + 3-Phospho-D-glycerate <=> ADP + 3-Phospho-D-glyceroyl phosphate (R01512, EC 2.7.2.3). Catalysed by phosphoglycerate kinase: pgk (DEGR_15620).
  3-Phospho-D-glycerate <=> 3-Phosphonooxypyruvate. 3-Phospho-D-glycerate + NAD+ <=> 3-Phosphonooxypyruvate + NADH + H+ (R01513, EC 1.1.1.95). Catalysed by D-3-phosphoglycerate dehydrogenase / 2-oxoglutarate reductase: DEGR_19450.
  L-Serine <=> Pyruvate. L-Serine <=> Pyruvate + Ammonia (R00220, EC 4.3.1.17, 4.3.1.19). Catalysed by L-serine dehydratase: DEGR_13260, DEGR_14540; threonine dehydratase: DEGR_01080, DEGR_01090.
  L-Cystathionine <=> L-Homocysteine. L-Cystathionine + H2O <=> L-Homocysteine + Ammonia + Pyruvate (R01286, EC 4.4.1.13). Catalysed by cysteine-S-conjugate beta-lyase: DEGR_21980.
  L-Homocysteine <=> L-Methionine. 5-Methyltetrahydrofolate + L-Homocysteine <=> Tetrahydrofolate + L-Methionine (R00946, EC 2.1.1.13). Catalysed by 5-methyltetrahydrofolate--homocysteine methyltransferase: metH (DEGR_13100).
  2-(2'-Methylthio)ethylmalic acid <=> 3-(2'-Methylthio)ethylmalic acid (R08620, EC 4.2.1.170). Catalysed by 3-isopropylmalate/(R)-2-methylmalate dehydratase large subunit: leuC2.
  2-Oxo-5-methylthiopentanoic acid <=> Homomethionine. 2-Oxo-5-methylthiopentanoic acid + L-Amino acid <=> Homomethionine + 2-Oxo acid (R08622, EC 2.6.1.-). Catalysed by branched-chain amino acid aminotransferase: DEGR_21520.
  D-Glycerate <=> 2-Phospho-D-glycerate. D-Glycerate + ATP <=> 2-Phospho-D-glycerate + ADP (R08572, EC 2.7.1.165). Catalysed by glycerate 2-kinase: DEGR_19100.
  2-Phospho-D-glycerate <=> Phosphoenolpyruvate. 2-Phospho-D-glycerate <=> Phosphoenolpyruvate + H2O (R00658, EC 4.2.1.11). Catalysed by enolase 1/2/3: eno (DEGR_00030).
  2-Phospho-D-glycerate <=> 3-Phospho-D-glycerate (R01518, EC 5.4.2.11, 5.4.2.12). Catalysed by 2,3-bisphosphoglycerate-dependent phosphoglycerate mutase: DEGR_08830, DEGR_14530, gpmA (DEGR_16630); 2,3-bisphosphoglycerate-independent phosphoglycerate mutase: apgM (DEGR_02330).
  Ammonia <=> L-Glutamine. L-Glutamine + H2O <=> L-Glutamate + Ammonia (R00256, EC 3.5.1.2, 6.3.5.5). Catalysed by carbamoyl-phosphate synthase large subunit: carB; carbamoyl-phosphate synthase small subunit: carA; phosphoribosylformylglycinamidine synthase subunit PurQ / glutaminase: purQ (DEGR_03030).
  L-Proline <=> (S)-1-Pyrroline-5-carboxylate. L-Proline + NAD+ <=> (S)-1-Pyrroline-5-carboxylate + NADH + H+ (R01248, EC 1.5.1.2). Catalysed by pyrroline-5-carboxylate reductase: proC (DEGR_17350).
  L-Proline <=> (S)-1-Pyrroline-5-carboxylate. L-Proline + NADP+ <=> (S)-1-Pyrroline-5-carboxylate + NADPH + H+ (R01251, EC 1.5.1.2). Catalysed by pyrroline-5-carboxylate reductase: proC.
  L-Proline <=> (S)-1-Pyrroline-5-carboxylate. L-Proline + Quinone <=> (S)-1-Pyrroline-5-carboxylate + Hydroquinone (R01253, EC 1.5.5.2). Catalysed by proline dehydrogenase: DEGR_18560.
  ATP + Glycerol <=> ADP + sn-Glycerol 3-phosphate (R00847, EC 2.7.1.30). Catalysed by glycerol kinase: glpK (DEGR_35080).
  Links 1-Acylglycerol and Glycerol. 1-Acylglycerol + H2O <=> Glycerol + Fatty acid (R01351, EC 3.1.1.23). Catalysed by acylglycerol lipase: DEGR_19480.
  Links D-Glyceraldehyde and D-Glycerate. D-Glyceraldehyde + NAD+ + H2O <=> D-Glycerate + NADH + H+ (R01752, EC 1.2.1.3). Catalysed by aldehyde dehydrogenase (NAD+): putA.
  Links Triacylglycerol and 1,2-Diacyl-sn-glycerol. Triacylglycerol + H2O <=> 1,2-Diacyl-sn-glycerol + Fatty acid (R02250, EC 3.1.1.3). Catalysed by triacylglycerol lipase: DEGR_14150.
  Phosphatidylserine <=> Phosphatidylethanolamine. Phosphatidylserine <=> Phosphatidylethanolamine + CO2 (R02055, EC 4.1.1.65). Catalysed by phosphatidylserine decarboxylase: DEGR_07390.
  Phosphatidate <=> CDP-diacylglycerol. CTP + Phosphatidate <=> Diphosphate + CDP-diacylglycerol (R01799, EC 2.7.7.41). Catalysed by phosphatidate cytidylyltransferase: DEGR_18260.
